Cell wall biosynthesis in Escherichia coli EC1870
Subsystem of AGORA2 Escherichia coli EC1870, a genome-scale metabolic model of Escherichia coli EC1870, version 2.01. It holds 39 reactions and 36 genes.

- CMP + 2 proton + Plasmenylethanolamine <-> 1-Alkenyl-2-acylglycerol + CDP-ethanolamine(1-) in the cytosol. R07384, encoded by BE41_RS28440 or WP_000964134.1. MetaNetX MNXR17268.
- Ethanolamine -> Acetaldehyde + Ammonium in the cytosol. Ethanolamine ammonia-lyase (EC 4.3.1.7), encoded by BE41_RS17140 or (BE41_RS17135 or WP_000372370.1) or (BE41_RS07675 or WP_000423729.1). Rhea 15316; KEGG R00749; MetaNetX MNXR97968.
- Ethanolamine + hydrogenphosphate -> (2-Aminoethyl)phosphonate + Hydrogen peroxide in the cytosol. Ethanolamine phosphorylase (EC 4.99.1.-), encoded by BE41_RS21875. MetaNetX MNXR15609.
- Acetyl-CoA + D-Glucosamine 1-phosphate -> N-Acetyl-D-glucosamine 1-phosphate + Coenzyme A + proton in the cytosol. glucosamine-1-phosphate N-acetyltransferase (EC 2.3.1.157), encoded by 1005554.3.4563_5_4.peg. MetaNetX MNXR2417.
- ATP + Ammonium + Undecaprenyl-diphospho-N-acetylmuramoyl-(N-acetylglucosamine)-L-alanyl-D-glutamyl-L-lysyl-D-alanyl-D-alanine -> ADP + proton + hydrogenphosphate + Undecaprenyl-diphospho-N-acetylmuramoyl-(N-acetylglucosamine)-L-alanyl-D-glutaminyl-L-lysyl-D-alanyl-D-alanine in the cytosol. glutamine synthetase (uaaAgld) (EC 6.3.1.2), encoded by BE41_RS25045. MetaNetX MNXR83019.
- 3-hydroxyadipyl-CoA + Nicotinamide adenine dinucleotide -> 2 proton + Nicotinamide adenine dinucleotide - reduced + 3-Oxoadipyl-CoA in the cytosol. 3-hydroxybutyryl-CoA dehydrogenase (EC 1.1.1.157), no gene assigned.
- Glycerol 3-phosphate + fa6coa,Iso-C16:0 CoA Isohexadecanoyl-CoA <-> 1-hexadecanoyl-sn-glycerol 3-phosphate + Coenzyme A in the cytosol. Hexadecanoyl(palmitoyl)-glycerol-3-phosphate O-acyltransferase, encoded by (WP_001272796.1 or BE41_RS26035) or (BE41_RS20395 and BE41_RS06900). MetaNetX MNXR80496.
- D-Glucosamine 1-phosphate <-> D-Glucosamine 6-phosphate in the cytosol. phosphoglucosamine mutase (EC 5.4.2.10), encoded by 1005554.3.3887_3.peg. MetaNetX MNXR4183.
- Glycerol 3-phosphate + Stearoyl-CoA (n-C18:0CoA) -> 1-octadecanoyl-sn-glycerol 3-phosphate + Coenzyme A in the cytosol. Stearoyl-glycerol-3-phosphate O-acyltransferase, encoded by (BE41_RS26035 or WP_001272796.1) or (BE41_RS06900 and BE41_RS20395). MetaNetX MNXR92341.
- Glycerol 3-phosphate + Tetradecanoyl-CoA (n-C14:0CoA) <-> 1-tetradecanoyl-sn-glycerol 3-phosphate + Coenzyme A in the cytosol. Tetradecanoyl-CoA(myristoyl)-glycerol-3-phosphate O-acyltransferase, encoded by (BE41_RS26035 or WP_001272796.1) or (BE41_RS06900 and BE41_RS20395). MetaNetX MNXR28660.
- dTDP-4-dehydro-6-deoxy-alpha-D-glucose(2-) + L-glutamate -> 2-Oxoglutarate + dTDP-4-amino-4,6-dideoxy-D-galactose in the cytosol. dTDP-4-amino-4,6-dideoxy-D-glucose transaminase (EC 2.6.1.59), encoded by BE41_RS24650. MetaNetX MNXR76035.
- Acetyl-CoA + dTDP-4-amino-4,6-dideoxy-D-galactose -> Coenzyme A + dTDP-4-acetamido-4,6-dideoxy-D-galactose + proton in the cytosol. dTDP-4-amino-4,6-dideoxy-D-glucose acetyltransferase (EC 2.3.1.210), encoded by BE41_RS24645. MetaNetX MNXR94268.
- dTDP-4-dehydro-6-deoxy-alpha-D-glucose(2-) -> dTDP-4-dehydro-6-deoxy-L-mannose(2-) in the cytosol. DTDP-4-Dehydrorhamnose 3, 5-Epimerase (EC 5.1.3.13), no gene assigned. MetaNetX MNXR74752.
- Myristoyllipoteichoic acid (n=24), linked, unsubstituted + 24 UDP-N-acetyl-alpha-D-glucosamine(2-) <-> 24 proton + Myristoyllipoteichoic acid (n=24), linked, N-acetyl-D-glucosamine + 24 UDP in the cytosol. myristoyl-lipoteichoic acid synthesis (n=24), linked, N-acetylglucosamine substituted (EC 2.7.8.-), encoded by BE41_RS24615. MetaNetX MNXR67455.
- Palmitoyllipoteichoic acid (n=24), linked, unsubstituted + 24 UDP-N-acetyl-alpha-D-glucosamine(2-) <-> 24 proton + Palmitoyllipoteichoic acid (n=24), linked, N-acetyl-D-glucosamine + 24 UDP in the cytosol. palmitoyl-lipoteichoic acid synthesis (n=24), linked, N-acetylglucosamine substituted (EC 2.7.8.-), encoded by BE41_RS24615. MetaNetX MNXR67454.
- Stearoyllipoteichoic acid (n=24), linked, unsubstituted + 24 UDP-N-acetyl-alpha-D-glucosamine(2-) <-> 24 proton + Stearoyllipoteichoic acid (n=24), linked, N-acetyl-D-glucosamine + 24 UDP in the cytosol. stearoyl-lipoteichoic acid synthesis (n=24), linked, N-acetylglucosamine substituted (EC 2.7.8.-), encoded by BE41_RS24615. MetaNetX MNXR67456.
- Anteisopentadecanoyllipoteichoic acid (n=24), linked, unsubstituted + 24 UDP-N-acetyl-alpha-D-glucosamine(2-) <-> Anteisopentadecanoyllipoteichoic acid (n=24), linked, N-acetyl-D-glucosamine + 24 proton + 24 UDP in the cytosol. anteisopentadecanoyl-lipoteichoic acid synthesis (n=24), linked, N-acetylglucosamine substituted (EC 2.7.8.-), encoded by BE41_RS24615. MetaNetX MNXR67461.
- Anteisoheptadecanoyllipoteichoic acid (n=24), linked, unsubstituted + 24 UDP-N-acetyl-alpha-D-glucosamine(2-) <-> Anteisoheptadecanoyllipoteichoic acid (n=24), linked, N-acetyl-D-glucosamine + 24 proton + 24 UDP in the cytosol. anteisoheptadecanoyl-lipoteichoic acid synthesis (n=24), linked, N-acetylglucosamine substituted (EC 2.7.8.-), encoded by BE41_RS24615. MetaNetX MNXR67458.
- Isotetradecanoyllipoteichoic acid (n=24), linked, unsubstituted + 24 UDP-N-acetyl-alpha-D-glucosamine(2-) <-> 24 proton + Isotetradecanoyllipoteichoic acid (n=24), linked, N-acetyl-D-glucosamine + 24 UDP in the cytosol. isotetradecanoyl-lipoteichoic acid synthesis (n=24), linked, N-acetylglucosamine substituted (EC 2.7.8.-), encoded by BE41_RS24615. MetaNetX MNXR67459.
- Isopentadecanoyllipoteichoic acid (n=24), linked, unsubstituted + 24 UDP-N-acetyl-alpha-D-glucosamine(2-) <-> 24 proton + Isopentadecanoyllipoteichoic acid (n=24), linked, N-acetyl-D-glucosamine + 24 UDP in the cytosol. isopentadecanoyl-lipoteichoic acid synthesis (n=24), linked, N-acetylglucosamine substituted (EC 2.7.8.-), encoded by BE41_RS24615. MetaNetX MNXR67460.
- Isohexadecanoyllipoteichoic acid (n=24), linked, unsubstituted + 24 UDP-N-acetyl-alpha-D-glucosamine(2-) <-> 24 proton + Isohexadecanoyllipoteichoic acid (n=24), linked, N-acetyl-D-glucosamine + 24 UDP in the cytosol. isohexadecanoyl-lipoteichoic acid synthesis (n=24), linked, N-acetylglucosamine substituted (EC 2.7.8.-), encoded by BE41_RS24615. MetaNetX MNXR67462.
- Isoheptadecanoyllipoteichoic acid (n=24), linked, unsubstituted + 24 UDP-N-acetyl-alpha-D-glucosamine(2-) <-> 24 proton + Isoheptadecanoyllipoteichoic acid (n=24), linked, N-acetyl-D-glucosamine + 24 UDP in the cytosol. isoheptadecanoyl-lipoteichoic acid synthesis (n=24), linked, N-acetylglucosamine substituted (EC 2.7.8.-), encoded by BE41_RS24615. MetaNetX MNXR67457.
- proton + Nicotinamide adenine dinucleotide phosphate - reduced + UDP-N-acetyl-3-O-(1-carboxyvinyl)-D-glucosamine -> Nicotinamide adenine dinucleotide phosphate + UDP-N-acetylmuramate in the cytosol. UDP-N-acetylenolpyruvoylglucosamine reductase (EC 1.1.1.158), encoded by BE41_RS25645 or WP_001016661.1. MetaNetX MNXR55988.
- L-alanine + ATP + UDP-N-acetylmuramate -> ADP + proton + hydrogenphosphate + UDP-N-acetylmuramoyl-L-alanine in the cytosol. UDP-N-acetylmuramoyl-L-alanine synthetase (EC 6.3.2.8), encoded by BE41_RS28460 or (WP_000919231.1 or WP_000044848.1). MetaNetX MNXR55986.
- ATP + D-Glutamate + UDP-N-acetylmuramoyl-L-alanine -> ADP + proton + hydrogenphosphate + UDP-N-acetylmuramoyl-L-alanyl-D-glutamate in the cytosol. UDP-N-acetylmuramoyl-L-alanyl-D-glutamate synthetase (EC 6.3.2.9), encoded by BE41_RS28445. MetaNetX MNXR5205.
- ATP + L-lysine + UDP-N-acetylmuramoyl-L-alanyl-D-glutamate <-> ADP + proton + hydrogenphosphate + UDP-N-acetylmuramoyl-L-alanyl-alpha-D-glutamyl-L-lysine in the cytosol. UDP-N-acetylmuramoyl-L-alanyl-D-glutamate:L-lysine ligase, encoded by BE41_RS19575 or WP_000192748.1.
- meso-2,6-Diaminoheptanedioate + ATP + UDP-N-acetylmuramoyl-L-alanyl-D-glutamate -> ADP + proton + hydrogenphosphate + UDP-N-acetylmuramoyl-L-alanyl-D-gamma-glutamyl-meso-2,6-diaminopimelate in the cytosol. UDP-N-acetylmuramoyl-L-alanyl-D-glutamyl-meso-2,6-diaminopimelate synthetase (EC 6.3.2.13), encoded by BE41_RS28430. MetaNetX MNXR5186.
- D-Alanyl-D-alanine + ATP + UDP-N-acetylmuramoyl-L-alanyl-D-gamma-glutamyl-meso-2,6-diaminopimelate -> ADP + proton + hydrogenphosphate + UDP-N-acetylmuramoyl-L-alanyl-D-glutamyl-meso-2,6-diaminopimeloyl-D-alanyl-D-alanine in the cytosol. UDP-N-acetylmuramoyl-L-alanyl-D-glutamyl-meso-2,6-diaminopimeloyl-D-alanyl-D-alanine synthetase (EC 6.3.2.15), no gene assigned. MetaNetX MNXR5251.
- Undecaprenyl phosphate + UDP-N-acetylmuramoyl-L-alanyl-D-glutamyl-meso-2,6-diaminopimeloyl-D-alanyl-D-alanine -> Undecaprenyl-diphospho-N-acetylmuramoyl-L-alanyl-D-glutamyl-meso-2,6-diaminopimeloyl-D-alanyl-D-alanine + UMP in the cytosol. phospho-N-acetylmuramoyl-pentapeptide-transferase (meso-2,6-diaminopimelate) (EC 2.7.8.13), encoded by WP_000964134.1 or BE41_RS28440. MetaNetX MNXR4101.
- UDP-N-acetyl-alpha-D-glucosamine(2-) + Undecaprenyl-diphospho-N-acetylmuramoyl-L-alanyl-D-glutamyl-meso-2,6-diaminopimeloyl-D-alanyl-D-alanine -> proton + Undecaprenyl-diphospho-N-acetylmuramoyl-(N-acetylglucosamine)-L-ala-D-glu-meso-2,6-diaminopimeloyl-D-ala-D-ala + UDP in the cytosol. UDP-N-acetylglucosamine-N-acetylmuramyl-(pentapeptide)pyrophosphoryl-undecaprenol N-acetylglucosamine transferase (EC 2.4.1.227), encoded by WP_001275836.1 or BE41_RS28455. MetaNetX MNXR55985.
- ATP + Ammonium + Undecaprenyl-diphospho-N-acetylmuramoyl-(N-acetylglucosamine)-L-ala-D-glu-meso-2,6-diaminopimeloyl-D-ala-D-ala -> ADP + proton + hydrogenphosphate + Undecaprenyl-diphospho-N-acetylmuramoyl-(N-acetylglucosamine)-L-alanyl-D-glutaminyl-meso-2,6-diaminopimeloyl-D-alanyl-D-alanine in the cytosol. glutamine synthetase (uaagmda) (EC 6.3.1.2), encoded by BE41_RS25045. MetaNetX MNXR83021.
- Peptidoglycan polymer (n-1 subunits) + proton + Undecaprenyl-diphospho-N-acetylmuramoyl-(N-acetylglucosamine)-L-ala-D-glu-meso-2,6-diaminopimeloyl-D-ala-D-ala -> Peptidoglycan polymer (n subunits) + Carbon dioxide + Undecaprenyl diphosphate in the cytosol. Peptidoglycan subunit synthesis, encoded by BE41_RS21975 or BE41_RS28755. MetaNetX MNXR67415.
- Water + Undecaprenyl diphosphate -> proton + hydrogenphosphate + Undecaprenyl phosphate in the cytosol. undecaprenyl-diphosphatase (EC 3.6.1.27), encoded by WP_001301859.1 or WP_001281927.1 or BE41_RS20385. MetaNetX MNXR55989.
- UDP-N-acetyl-alpha-D-glucosamine(2-) + Undecaprenyl phosphate -> UMP + Undecaprenyl diphospho N-acetyl-glucosamine in the cytosol. UDP-N-acetylglucosamine:undecaprenylphosphate N-acetylglucosamine -1-phosphate transferase (EC 2.7.8.33), encoded by BE41_RS24615. MetaNetX MNXR81467.
- UDP-N-acetylmuramoyl-L-alanyl-gamma-D-glutamyl-L-lysyl-D-alanyl-D-alanine + Undecaprenyl phosphate -> Undecaprenyl-diphospho-N-acetylmuramoyl-L-alanyl-gamma-D-glutamyl-L-lysyl-D-alanyl-D-alanine + UMP in the cytosol. phospho-N-acetylmuramoyl-pentapeptide-transferase (gamma-glutamate) (EC 2.7.8.13), encoded by BE41_RS28440 or WP_000964134.1. MetaNetX MNXR55822.
- Undecaprenyl-diphospho-N-acetylmuramoyl-L-alanyl-gamma-D-glutamyl-L-lysyl-D-alanyl-D-alanine + UDP-N-acetyl-alpha-D-glucosamine(2-) -> proton + Undecaprenyl-diphospho-N-acetylmuramoyl-(N-acetylglucosamine)-L-alanyl-gamma-D-glutamyl-L-lysyl-D-alanyl-D-alanine + UDP in the cytosol. UDP-N-acetylglucosamine-N-acetylmuramyl-(pentapeptide)pyrophosphoryl-undecaprenol N-acetylglucosamine transferase (EC 2.4.1.227), encoded by WP_001275836.1 or BE41_RS28455. MetaNetX MNXR55984.
- ATP + Ammonium + Undecaprenyl-diphospho-N-acetylmuramoyl-(N-acetylglucosamine)-L-alanyl-gamma-D-glutamyl-L-lysyl-D-alanyl-D-alanine -> ADP + proton + hydrogenphosphate + Undecaprenyl-diphospho-N-acetylmuramoyl-(N-acetylglucosamine)-L-alanyl-D-isoglutaminyl-L-lysyl-D-alanyl-D-alanine in the cytosol. glutamine synthetase (uaaGgla) (EC 6.3.1.2), encoded by BE41_RS25045. MetaNetX MNXR83020.
- Farnesyl diphosphate + 8 Isopentenyl diphosphate -> 8 Diphosphate + Undecaprenyl diphosphate in the cytosol. Undecaprenyl diphosphate synthase (EC 2.5.1.31), encoded by BE41_RS28870. MetaNetX MNXR55990.
- 2-Octaprenyl-6-methoxy-1,4-benzoquinone + S-Adenosyl-L-methionine -> 2-Octaprenyl-3-methyl-6-methoxy-1,4-benzoquinone + S-Adenosyl-L-homocysteine + proton in the cytosol. URFGTT (EC 2.1.1.-), encoded by 1005554.3.4659_13.peg. MetaNetX MNXR56039.